MetaCyc:L-histidine biosynthesis in Arabidopsis thaliana
Subsystem of Model Exported from COBRA Toolbox (emilpaulitz/PCM), a genome-scale metabolic model of Arabidopsis thaliana. It holds 10 reactions and 17 genes.

1. 1-(5-phospho-D-ribosyl)-ATP:diphosphate phospho-alpha-D-ribosyl-transferase (R01071), EC 2.4.2.17
   Diphosphate, Pyrophosphate + 1-(5-Phospho-D-ribosyl)-ATP <=> Adenosine 5-triphosphate + 6 H+, proton + 5-Phosphoribosyl 1-pyrophosphate  (chloroplast)
   Genes: CFC21_059246 or CFC21_068833

2. L-histidinol:NAD+ oxidoreductase (R03012), EC 1.1.1.23
   NAD+ + L-histidinol <=> NADH + H+, proton + L-histidinal  (chloroplast)
   Genes: CFC21_023685 or CFC21_030016 or lcl_CM022215.1_prot_KAF7009074.1_3865 or lcl_CM022215.1_prot_KAF7009076.1_3864 or lcl_CM022216.1_prot_KAF7016397.1_3731

3. 5-Amino-2-oxopentanoate:2-oxoglutarate aminotransferase (R03243), EC 2.6.1.9
   alpha-Ketoglutarate, 2-Oxoglutarate + H+, proton + L-Histidinol phosphate <=> Glutamate + 3-(Imidazol-4-yl)-2-oxopropyl phosphate  (chloroplast)

4. L-histidinal:NAD+ oxidoreductase (R01163), EC 1.1.1.23
   H2O, water + NAD+ + L-histidinal => NADH + H+, proton + L-Histidine  (chloroplast)
   Genes: CFC21_023685 or CFC21_030016 or lcl_CM022215.1_prot_KAF7009074.1_3865 or lcl_CM022215.1_prot_KAF7009076.1_3864 or lcl_CM022216.1_prot_KAF7016397.1_3731

5. L-histidinol-phosphate phosphohydrolase (R03013), EC 3.1.3.15
   H2O, water + L-Histidinol phosphate => Orthophosphate + 2 H+, proton + L-histidinol  (chloroplast)

6. D-erythro-1-(Imidazol-4-yl)glycerol 3-phosphate hydro-lyase (R03457), EC 4.2.1.19
   D-erythro-1-(Imidazol-4-yl)glycerol 3-phosphate => H2O, water + 3-(Imidazol-4-yl)-2-oxopropyl phosphate  (chloroplast)
   Genes: CFC21_018952 or CFC21_025402 or CFC21_031708 or lcl_CM022214.1_prot_KAF7003656.1_5678 or lcl_CM022215.1_prot_KAF7011051.1_5922 or lcl_CM022215.1_prot_KAF7011054.1_5923 or lcl_CM022216.1_prot_KAF7018415.1_5807

7. Phosphoribosyl-ATP pyrophosphohydrolase (R04035), EC 3.6.1.31
   H2O, water + 1-(5-Phospho-D-ribosyl)-ATP => Diphosphate, Pyrophosphate + 3 H+, proton + Phosphoribosyl-AMP  (chloroplast)
   Genes: CFC21_041103

8. 1-(5-phospho-D-ribosyl)-AMP 1,6-hydrolase (R04037), EC 3.5.4.19
   H2O, water + Phosphoribosyl-AMP => 5-(5-Phospho-D-ribosylaminoformimino)-1-(5-phosphoribosyl)-imidazole-4-carboxamide  (chloroplast)
   Genes: CFC21_041103

9. N-(5'-phospho-D-ribosylformimino)-5-amino-1- (5''-phospho-D-ribosyl)-4-imidazolecarboxamide ketol-isomerase; (R04640), EC 5.3.1.16
   5-(5-Phospho-D-ribosylaminoformimino)-1-(5-phosphoribosyl)-imidazole-4-carboxamide => N-(5'-Phospho-D-1'-ribulosylformimino)-5-amino-1-(5''-phospho-D-ribosyl)-4-imidazolecarboxamide  (chloroplast)
   Genes: CFC21_002611 or CFC21_012224

10. 5-[(5-phospho-1-deoxy-D-ribulos-1-ylamino)methylideneamino]-1-(5-phospho-beta-D-ribosyl)imidazole-4-carboxamide D-erythro-1-(imidazol-4-yl)glycerol 3-phosphate-lyase (L-glutamine-hydrolysing; 5-amino-1-(5-phospho-beta-D-ribosyl)imidazole-4-carboxamide-forming) (R04558), EC 4.3.2.10
   Glutamine + N-(5'-Phospho-D-1'-ribulosylformimino)-5-amino-1-(5''-phospho-D-ribosyl)-4-imidazolecarboxamide => Glutamate + 3 H+, proton + D-erythro-1-(Imidazol-4-yl)glycerol 3-phosphate + 5-amino-1-(5-phospho-D-ribosyl)imidazole-4-carboxamide  (chloroplast)

Genes: CFC21_059246, CFC21_068833, CFC21_023685, CFC21_030016, lcl_CM022215.1_prot_KAF7009074.1_3865, lcl_CM022215.1_prot_KAF7009076.1_3864, lcl_CM022216.1_prot_KAF7016397.1_3731, CFC21_018952, CFC21_025402, CFC21_031708, lcl_CM022214.1_prot_KAF7003656.1_5678, lcl_CM022215.1_prot_KAF7011051.1_5922, lcl_CM022215.1_prot_KAF7011054.1_5923, lcl_CM022216.1_prot_KAF7018415.1_5807, CFC21_041103, CFC21_002611, CFC21_012224